One subsystem of AGORA2 Variovorax paradoxus 4MFCol3 1, a genome-scale metabolic model of Variovorax paradoxus 4MFCol3 1, version 2.01: 18 reactions and 30 genes.

- ATP + 5-Phospho-alpha-D-ribose 1-diphosphate → Diphosphate + 1-(5-Phosphoribosyl)-ATP in the cytosol. ATP phosphoribosyltransferase (EC 2.4.2.17), encoded by D461_RS0126135 or (D461_RS0100250 and unknown gene).
- H2O + 1-(5-Phosphoribosyl)-ATP → H+ + Diphosphate + 1-(5-Phosphoribosyl)-AMP in the cytosol. phosphoribosyl-ATP pyrophosphatase (EC 3.6.1.31), encoded by D461_RS0126075 and D461_RS0126070.
- H2O + 1-(5-Phosphoribosyl)-AMP → 1-(5-Phosphoribosyl)-5-[(5-phosphoribosylamino)methylideneamino]imidazole-4-carboxamide in the cytosol. phosphoribosyl-AMP cyclohydrolase (EC 3.5.4.19), encoded by D461_RS0126075 and D461_RS0126070.
- 1-(5-Phosphoribosyl)-5-[(5-phosphoribosylamino)methylideneamino]imidazole-4-carboxamide ⇌ 5-[(5-phospho-1-deoxyribulos-1-ylamino)methylideneamino]-1-(5-phosphoribosyl)imidazole-4-carboxamide in the cytosol. 1-(5-phosphoribosyl)-5-[(5-phosphoribosylamino)methylideneamino)imidazole-4-carboxamide isomerase (EC 5.3.1.16), encoded by D461_RS0126105.
- L-glutamine + 5-[(5-phospho-1-deoxyribulos-1-ylamino)methylideneamino]-1-(5-phosphoribosyl)imidazole-4-carboxamide → 5-Amino-1-(5-Phospho-D-ribosyl)imidazole-4-carboxamide + D-erythro-1-(Imidazol-4-yl)glycerol 3-phosphate + L-glutamate + H+ in the cytosol. Imidazole-glycerol-3-phosphate synthase (EC 2.4.2.-), encoded by D461_RS0126110 and D461_RS0126080.
- D-erythro-1-(Imidazol-4-yl)glycerol 3-phosphate → H2O + 3-(Imidazol-4-yl)-2-oxopropyl phosphate in the cytosol. imidazoleglycerol-phosphate dehydratase (EC 4.2.1.19), encoded by D461_RS0126115.
- 2-Oxoglutarate + L-Histidinol phosphate ⇌ L-glutamate + 3-(Imidazol-4-yl)-2-oxopropyl phosphate in the cytosol. Histidinol-phosphate aminotransferase (EC 2.6.1.9), encoded by unknown gene and (D461_RS0126120 or D461_RS0104560).
- H2O + N-Formyl-L-glutamate ⇌ Formate + L-glutamate in the cytosol. Nforglu[c] amidohydrolase (EC 3.5.1.68), encoded by D461_RS0127160 or D461_RS0115530.
- H2O + L-Histidinol phosphate → L-Histidinol + phosphate in the cytosol. histidinol-phosphatase (EC 3.1.3.15), encoded by D461_RS0129855.
- L-Histidinol + NAD+ ⇌ H+ + L-Histidinal + NADH in the cytosol. L-histidinol:NAD+ oxidoreductase, encoded by D461_RS0126130.
- H2O + L-Histidinal + NAD+ → 2 H+ + L-histidine + NADH in the cytosol. L-histidinal:NAD+ oxidoreductase, encoded by D461_RS0126130.
- L-histidine → Ammonium + Urocanate in the cytosol. Histidase (EC 4.3.1.3), encoded by D461_RS0127200.
- H2O + Urocanate → 4-Imidazolone-5-propanoate in the cytosol. Urocanase (EC 4.2.1.49), encoded by D461_RS0127195.
- 4-Imidazolone-5-propanoate + H2O → N-Formimidoyl-L-glutamate + H+ in the cytosol. Imidazolonepropionase (EC 3.5.2.7), encoded by D461_RS0127170.
- N-Formimidoyl-L-glutamate + H2O + H+ → Formamide + L-glutamate in the cytosol. formimidoylglutamase (EC 3.5.3.8), no gene assigned.
- N-Formimidoyl-L-glutamate + H2O + H+ ⇌ N-Formyl-L-glutamate + Ammonium in the cytosol. N-Formimino-L-glutamate iminohydrolase (EC 3.5.3.8), encoded by D461_RS0127165.
- H2O + imidazole-4-acetaldehyde + NAD+ → 2 H+ + imidazol-4-ylacetate + NADH in the cytosol. Imidazole Acetaldeyde Dehydrogenase (EC 1.2.1.3), encoded by D461_RS0114415 or D461_RS0129100 or D461_RS0114630 or D461_RS0113955 or D461_RS0114690 or D461_RS0108360 or D461_RS0111130 or D461_RS0102745 or D461_RS0113405 or D461_RS0123250.
- H2O + Indole-3-acetamide → indole-3-acetate + Ammonium in the cytosol. iad[c] amidohydrolase (EC 3.5.1.4), encoded by D461_RS0111440 or D461_RS0127315.

Genes: D461_RS0126135, D461_RS0100250, D461_RS0127200, D461_RS0126130, D461_RS0129855, D461_RS0126120, D461_RS0104560, D461_RS0126110, D461_RS0126080, D461_RS0126115, D461_RS0114415, D461_RS0129100, D461_RS0114630, D461_RS0113955, D461_RS0114690, D461_RS0108360, D461_RS0111130, D461_RS0102745, D461_RS0113405, D461_RS0123250, D461_RS0111440, D461_RS0127315, D461_RS0127170, D461_RS0127165, D461_RS0127160, D461_RS0115530, D461_RS0126075, D461_RS0126070, D461_RS0126105, D461_RS0127195

Subsystem: Histidine metabolism